# Phosphotransferase system (PTS) - Chlamydia trachomatis RC-J/971
KEGG pathway cttj02060
Organism: Chlamydia trachomatis RC-J/971 (Prokaryotes > Bacteria > Chlamydiota > Chlamydia)
Projected from a reference pathway through KEGG orthologs, so not all of it need apply to this organism.
Class: Environmental Information Processing > Membrane transport

Interactions and regulation (reference wiring, genes placed by orthology)
* CTRC971_01730 [ptsI] activates CTRC971_01735 [ptsH] by phosphorylation.
* Nitrogen is linked to CTRC971_01490 [ptsN]/CTRC971_01495 [ptsN] (relation type not given).

Genes
* CTRC971_01730: phosphoenolpyruvate-protein phosphotransferase [K08483; EC 2.7.3.9]
* CTRC971_01735: phosphocarrier protein HPr [K02784]
* CTRC971_01490: PTS-family membrane transport protein IIA component [K02806; EC 2.7.1.-]
* CTRC971_01495: PTS-family membrane transport protein IIA component [K02806; EC 2.7.1.-]
